4_gapfilling_aucome (AuReMe/MeneVal): acetylene degradation
Organism: an organism or community that the file does not name
4 reactions and 18 genes.

- ATP + acetate <=> ADP + acetyl phosphate in the cytosol. Acetate kinase, encoded by (c4530) or (c2838).
- phosphate + acetyl-CoA <=> coenzyme A + acetyl phosphate in the cytosol. Phosphate acetyltransferase, encoded by (c2983) or (c2840) or (c2988).
- ethanol + NAD+ <=> acetaldehyde + NADH + H+ in the cytosol. Alcohol dehydrogenase, propanol-preferring, encoded by (c4828) or (c4524) or (c1705) or (c4410) or (c4009) or (c0447) or (c2978) or (c1911) or (c0762) or (c4524 and c2978) or (c0465) or (c0687).
- acetaldehyde + coenzyme A + NAD+ <=> H+ + acetyl-CoA + NADH in the cytosol. acetaldehyde:NAD+ oxidoreductase (CoA-acetylating), encoded by (c4534 and c2980) or (c1705).